Oxidative phosphorylation in Cronobacter sakazakii ATCC BAA-894
Subsystem of AGORA 1.03 Cronobacter sakazakii ATCC BAA-894, a genome-scale metabolic model of Cronobacter sakazakii ATCC BAA-894. It holds 3 reactions and 5 genes.

reaction | equation | compartment | EC | gene rule | PMID
Cytochrome Cbb3 oxidase (Ubiquinol) | 4 H+ [cytosol] + 0.5 O2 [cytosol] + Ubiquinol-8 [cytosol] -> H2O [cytosol] + 4 H+ [extracellular space] + Ubiquinone-8 [cytosol] | several | - | 290339.8.peg.2561 and 290339.8.peg.2562 and 290339.8.peg.2563 and 290339.8.peg.2564 | -
Cytochrome oxidase, proton pump (Menaquinol) | 4 H+ [cytosol] + Menaquinol 8 [cytosol] + 0.5 O2 [cytosol] -> H2O [cytosol] + 4 H+ [extracellular space] + Menaquinone 8 [cytosol] | several | - | 290339.8.peg.2561 and 290339.8.peg.2562 and 290339.8.peg.2563 and 290339.8.peg.2564 | -
Inorganic Diphosphatase | H2O + Diphosphate -> H+ + 2 phosphate | cytosol | 3.6.1.1 | g.683.peg.1547 | -

Genes: 290339.8.peg.2561, 290339.8.peg.2562, 290339.8.peg.2563, 290339.8.peg.2564, g.683.peg.1547